A KEGG organism pathway
Organism: Hippoglossus stenolepis (Pacific halibut) (Eukaryotes > Animals > Fishes > other Teleostei)
Derived from the reference map by orthology, which does not show that the pathway is active here.

Reactions
- epsilon-Caprolactone => 6-Hydroxyhexanoic acid. epsilon-Caprolactone + H2O <=> 6-Hydroxyhexanoic acid (R03751, EC 3.1.1.17). Catalysed by gluconolactonase: rgn (118103616).
- 6-Hydroxyhexanoic acid => Adipate semialdehyde. 6-Hydroxyhexanoic acid + NADP+ <=> Adipate semialdehyde + NADPH + H+ (R05231, EC 1.1.1.2). Catalysed by alcohol dehydrogenase (NADP+): akr1a1a (118115081), akr1a1b (118121428).
- 1-Hydroxymethylnaphthalene => 1-Naphthaldehyde. 1-Hydroxymethylnaphthalene + NAD+ <=> 1-Naphthaldehyde + NADH + H+ (R06917, EC 1.1.1.1). Catalysed by S-(hydroxymethyl)glutathione dehydrogenase / alcohol dehydrogenase: 118112491, 118112623, 118115875, 118116977.
- (2-Naphthyl)methanol => 2-Naphthaldehyde. (2-Naphthyl)methanol + NAD+ <=> 2-Naphthaldehyde + NADH + H+ (R06927, EC 1.1.1.1). Catalysed by S-(hydroxymethyl)glutathione dehydrogenase / alcohol dehydrogenase: 118112491, 118112623, 118115875, 118116977.

The pathway described above: Degradation of aromatic compounds - Hippoglossus stenolepis (Pacific halibut)
KEGG pathway hsp01220
Class: Pathway map

Microorganisms are known to be capable of degrading diverse chemical substances including man-made chemicals in the environment that are mostly aromatic compounds. This diagram illustrates combination patterns of reaction modules for biodegradation of aromatic compounds, consisting of three main types of ring dihydroxylation modules, followed by meta- or ortho-cleavage modules, together with an optional preprocessing module for converting methyl group to carboxyl group on the aromatic ring.
